Terpenoid backbone biosynthesis - Haemophilus influenzae KR494 (serotype f)
KEGG pathway hik00900
Organism: Haemophilus influenzae KR494 (serotype f) (Prokaryotes > Bacteria > other Gammaproteobacteria > Haemophilus)
Projected from a reference pathway through KEGG orthologs, so not all of it need apply to this organism.
Class: Metabolism > Metabolism of terpenoids and polyketides

C5 isoprenoid biosynthesis, non-mevalonate pathway (module M00096, partly present):
1. D-Glyceraldehyde 3-phosphate + Pyruvate <=> 1-Deoxy-D-xylulose 5-phosphate. Pyruvate + D-Glyceraldehyde 3-phosphate <=> 1-Deoxy-D-xylulose 5-phosphate + CO2 (R05636, EC 2.2.1.7). Catalysed by 1-deoxy-D-xylulose-5-phosphate synthase: dxs (HifGL_001193).
2. 1-Deoxy-D-xylulose 5-phosphate => 2-C-Methyl-D-erythritol 4-phosphate. 2-C-Methyl-D-erythritol 4-phosphate + NADP+ <=> 1-Deoxy-D-xylulose 5-phosphate + NADPH + H+ (R05688, EC 1.1.1.267). Catalysed by 1-deoxy-D-xylulose-5-phosphate reductoisomerase: dxr (HifGL_000482).
3. 2-C-Methyl-D-erythritol 4-phosphate => 4-(Cytidine 5'-diphospho)-2-C-methyl-D-erythritol. 2-C-Methyl-D-erythritol 4-phosphate + CTP <=> 4-(Cytidine 5'-diphospho)-2-C-methyl-D-erythritol + Diphosphate (R05633, EC 2.7.7.60). Catalysed by 2-C-methyl-D-erythritol 4-phosphate cytidylyltransferase: ispD (HifGL_000301).
4. 4-(Cytidine 5'-diphospho)-2-C-methyl-D-erythritol => 2-Phospho-4-(cytidine 5'-diphospho)-2-C-methyl-D-erythritol. 4-(Cytidine 5'-diphospho)-2-C-methyl-D-erythritol + ATP <=> 2-Phospho-4-(cytidine 5'-diphospho)-2-C-methyl-D-erythritol + ADP (R05634, EC 2.7.1.148). Catalysed by 4-diphosphocytidyl-2-C-methyl-D-erythritol kinase: ispE (HifGL_001275).
5. 2-Phospho-4-(cytidine 5'-diphospho)-2-C-methyl-D-erythritol => 2-C-Methyl-D-erythritol 2,4-cyclodiphosphate. 2-Phospho-4-(cytidine 5'-diphospho)-2-C-methyl-D-erythritol <=> 2-C-Methyl-D-erythritol 2,4-cyclodiphosphate + CMP (R05637, EC 4.6.1.12). Catalysed by 2-C-methyl-D-erythritol 2,4-cyclodiphosphate synthase: ispF (HifGL_000300).
6. 2-C-Methyl-D-erythritol 2,4-cyclodiphosphate => 1-Hydroxy-2-methyl-2-butenyl 4-diphosphate. 2-C-Methyl-D-erythritol 2,4-cyclodiphosphate + 2 Reduced ferredoxin <=> 1-Hydroxy-2-methyl-2-butenyl 4-diphosphate + H2O + 2 Oxidized ferredoxin (R08689, EC 1.17.7.1). Catalysed by (E)-4-hydroxy-3-methylbut-2-enyl-diphosphate synthase: ispG (HifGL_001698). Alternatively: 1-Hydroxy-2-methyl-2-butenyl 4-diphosphate + H2O + Oxidized flavodoxin <=> 2-C-Methyl-D-erythritol 2,4-cyclodiphosphate + Reduced flavodoxin (R10859, EC 1.17.7.3). Catalysed by (E)-4-hydroxy-3-methylbut-2-enyl-diphosphate synthase: ispG.
7. 1-Hydroxy-2-methyl-2-butenyl 4-diphosphate => Isopentenyl diphosphate. 1-Hydroxy-2-methyl-2-butenyl 4-diphosphate + 2 Reduced ferredoxin + 2 H+ <=> Isopentenyl diphosphate + 2 Oxidized ferredoxin + H2O (R05884, EC 1.17.7.4). Catalysed by 4-hydroxy-3-methylbut-2-en-1-yl diphosphate reductase: ispH (HifGL_000635).
8. Isopentenyl diphosphate <=> Dimethylallyl diphosphate. Reaction R01123. No gene is listed for this step.

C10-C20 isoprenoid biosynthesis, bacteria (module M00364, partly present):
1. Dimethylallyl diphosphate + Isopentenyl diphosphate => Geranyl diphosphate. Dimethylallyl diphosphate + Isopentenyl diphosphate <=> Diphosphate + Geranyl diphosphate (R01658, EC 2.5.1.1). Catalysed by farnesyl diphosphate synthase: ispA (HifGL_001192).
2. Geranyl diphosphate + Isopentenyl diphosphate => trans,trans-Farnesyl diphosphate. Geranyl diphosphate + Isopentenyl diphosphate <=> Diphosphate + trans,trans-Farnesyl diphosphate (R02003, EC 2.5.1.10). Catalysed by farnesyl diphosphate synthase: ispA.
3. trans,trans-Farnesyl diphosphate + Isopentenyl diphosphate => Geranylgeranyl diphosphate. Reaction R02061. No gene is listed for this step.

Further reactions:
Acetyl-CoA <=> Acetoacetyl-CoA. 2 Acetyl-CoA <=> CoA + Acetoacetyl-CoA (R00238, EC 2.3.1.9). Catalysed by acetyl-CoA C-acetyltransferase: atoB (HifGL_000446).
1-Hydroxy-2-methyl-2-butenyl 4-diphosphate => Dimethylallyl diphosphate. Dimethylallyl diphosphate + 2 Oxidized ferredoxin + H2O <=> 1-Hydroxy-2-methyl-2-butenyl 4-diphosphate + 2 Reduced ferredoxin + 2 H+ (R08210, EC 1.17.7.4). Catalysed by 4-hydroxy-3-methylbut-2-en-1-yl diphosphate reductase: ispH.
trans,trans-Farnesyl diphosphate => di-trans,poly-cis-Undecaprenyl diphosphate. trans,trans-Farnesyl diphosphate + 8 Isopentenyl diphosphate <=> di-trans,poly-cis-Undecaprenyl diphosphate + 8 Diphosphate (R06447, EC 2.5.1.31). Catalysed by undecaprenyl diphosphate synthase: uppS (HifGL_000547).
trans,trans-Farnesyl diphosphate => all-trans-Octaprenyl diphosphate. trans,trans-Farnesyl diphosphate + 5 Isopentenyl diphosphate <=> all-trans-Octaprenyl diphosphate + 5 Diphosphate (R09248, EC 2.5.1.90). Catalysed by octaprenyl-diphosphate synthase: ispB (HifGL_000081).
